# Ribosome - Mycoplasmopsis fermentans JER
KEGG pathway mfr03010
Organism: Mycoplasmopsis fermentans JER (Prokaryotes > Bacteria > Mycoplasmatota > Mycoplasmopsis)
Derived from the reference map by orthology, which does not show that the pathway is active here.
Class: Genetic Information Processing > Translation

Genes:
* MFE_05390: 16S ribosomal RNA [K01977]
* MFE_06290: 16S ribosomal RNA [K01977]
* MFE_05380: 23S ribosomal RNA [K01980]
* MFE_06280: 23S ribosomal RNA [K01980]
* MFE_01605: 5S ribosomal RNA [K01985]
* MFE_03600: hypothetical protein [K02945]
* rpsB (MFE_04340): 30S ribosomal protein S2 [K02967]
* rpsC (MFE_05520): 30S ribosomal protein S3 [K02982]
* rpsD (MFE_03200): 30S ribosomal protein S4 [K02986]
* rpsE (MFE_05410): 30S ribosomal protein S5 [K02988]
* rpsF (MFE_02610): 30S ribosomal protein S6 [K02990]
* rpsG (MFE_06410): 30S ribosomal protein S7 [K02992]
* rpsH (MFE_05440): 30S ribosomal protein S8 [K02994]
* rpsI (MFE_01570): 30S ribosomal protein S9 [K02996]
* MFE_05590: predicted 30S ribosomal protein S10 [K02946]
* MFE_06210: 30S ribosomal protein S11 [K02948]
* MFE_06400: 30S ribosomal protein S12 [K02950]
* MFE_06220: 30S ribosomal protein S13 [K02952]
* rpsN (MFE_05450): 30S ribosomal protein S14 [K02954]
* MFE_06390: predicted 30S ribosomal protein S15 [K02956]
* rpsP (MFE_00670): 30S ribosomal protein S16 [K02959]
* rpsQ (MFE_05490): 30S ribosomal protein S17 [K02961]
* rpsR (MFE_02630): 30S ribosomal protein S18 [K02963]
* rpsS (MFE_05540): 30S ribosomal protein S19 [K02965]
* MFE_07590: hypothetical protein [K02968]
* rplA (MFE_08610): 50S ribosomal protein L1 [K02863]
* MFE_05550: 50S ribosomal protein L2 [K02886]
* rplC (MFE_05580): 50S ribosomal protein L3 [K02906]
* rplD (MFE_05570): 50S ribosomal protein L4 [K02926]
* MFE_05460: 50S ribosomal protein L5 [K02931]
* rplF (MFE_05430): 50S ribosomal protein L6 [K02933]
* MFE_06530: predicted rplI [K02939]
* rplJ (MFE_06500): 50s ribosomal protein L10 [K02864]
* rplK (MFE_08600): 50S ribosomal protein L11 [K02867]
* rplL (MFE_06490): 50s ribosomal protein L7/L12 [K02935]
* rplM (MFE_01560): 50S ribosomal protein L13 [K02871]
* rplN (MFE_05480): 50S ribosomal protein L14 [K02874]
* rplO (MFE_05400): 50S ribosomal protein L15 [K02876]
* rplP (MFE_05510): 50S ribosomal protein L16 [K02878]
* MFE_06190: predicted 50S ribosomal protein L17 [K02879]
* rplR (MFE_05420): 50S ribosomal protein L18 [K02881]
* rplS (MFE_00690): 50S ribosomal protein L19 [K02884]
* MFE_03290: 50S ribosomal protein L20 [K02887]
* MFE_06100: predicted 50S ribosomal protein L21 [K02888]
* rplV (MFE_05530): 50S ribosomal protein L22 [K02890]
* rplW (MFE_05560): 50S ribosomal protein L23 [K02892]
* rplX (MFE_05470): 50S ribosomal protein L24 [K02895]
* MFE_06110: predicted 50S ribosomal protein L27 [K02899]
* rpmB (MFE_07400): 50S ribosomal protein L28 [K02902]
* rpmC (MFE_05500): 50S ribosomal protein L29 [K02904]
* rpmE (MFE_03210): 50S ribosomal protein L31 [K02909]
* MFE_06320: predicted 50S ribosomal protein L32 [K02911]
* rpmG (MFE_07660): 50S ribosomal protein L33 [K02913]
* MFE_08480: predicted 50S ribosomal protein L33 type 2 [K02913]
* rpmH (MFE_08020): 50S ribosomal protein L34 [K02914]
* MFE_06230: putative 50S ribosomal protein L36 [K02919]
